1796616.0 (lanl/friendlyNets): glycine biosynthesis II
Organism: Blautia pseudococcoides
3 reactions.
The model file names no subsystems; reactions are grouped by the subsystem or pathway that their identifiers have in BiGG, VMH, KEGG or MetaCyc, so a group may be only a fragment of its pathway.

1. RXN-8629, EC 1.8.1.4
   DIHYDROLIPOYL-GCVH + NAD → PROTEIN-LIPOYLLYSINE + NADH + H+  (cytosol)

2. glycine:H-protein-lipoyllysine oxidoreductase (decarboxylating, acceptor-amino-methylating), EC 1.4.4.2
   Glycine + H+ + PROTEIN-LIPOYLLYSINE → CO2 + AMINOMETHYLDIHYDROLIPOYL-GCVH  (cytosol)

3. [protein]-8-S-aminomethyldihydrolipoyllysine:tetrahydrofolate aminomethyltransferase (ammonia-forming), EC 2.1.2.10
   AMINOMETHYLDIHYDROLIPOYL-GCVH + Tetrahydrofolate → NH3 + 5-10-Methylenetetrahydrofolate + DIHYDROLIPOYL-GCVH  (cytosol)